# Cardiolipin Biosynthesis CL(i-12:0/a-17:0/i-19:0/22:0) (SMP0367639)

Organism: Homo sapiens
Category: Metabolite Pathway / Metabolic

## Reactions among these elements
1. Dihydroxyacetone phosphate + NADH => Glycerol 3-phosphate + NAD; catalysed by Glycerol-3-phosphate dehydrogenase [NAD(+)], cytoplasmic (GPD1)
2. Isododecanoyl-CoA + Glycerol 3-phosphate => Coenzyme A + LysoPA(i-12:0/0:0); catalysed by Glycerol-3-phosphate acyltransferase (GPAM)
3. LysoPA(i-12:0/0:0) + Anteisoheptadecanoyl-CoA => PA(i-12:0/a-17:0) + Coenzyme A; catalysed by 1-Acyl-sn-glycerol-3-phosphate acyltransferase epsilon (AGPAT5)
4. Cytidine triphosphate + PA(i-12:0/a-17:0) => Pyrophosphate + CDP-DG(i-12:0/a-17:0); catalysed by Phosphatidate cytidylyltransferase 2 (CDS2)
5. CDP-DG(i-12:0/a-17:0) + Glycerol 3-phosphate => PGP(i-12:0/a-17:0) + Cytidine monophosphate; catalysed by CDP-diacylglycerol--glycerol-3-phosphate 3-phosphatidyltransferase, mitochondrial (PGS1)

## Proteins
Glycerol-3-phosphate dehydrogenase [NAD(+)], cytoplasmic (GPD1, P21695); 1-Acyl-sn-glycerol-3-phosphate acyltransferase epsilon (AGPAT5, Q9NUQ2); Phosphatidate cytidylyltransferase 2 (CDS2, O95674); CDP-diacylglycerol--glycerol-3-phosphate 3-phosphatidyltransferase, mitochondrial (PGS1, Q32NB8); Phosphatidylglycerophosphatase and protein-tyrosine phosphatase 1 (PTPMT1, Q8WUK0); Cardiolipin synthase (CRLS1, Q9UJA2); Glycerol-3-phosphate acyltransferase

## Genes in the diagram
GPAM

## Metabolites
Anteisoheptadecanoyl-CoA; CDP-DG(i-12:0/a-17:0); Coenzyme A; Cytidine monophosphate; Cytidine triphosphate; Dihydroxyacetone phosphate; Glycerol 3-phosphate; Hydrogen Ion; Isododecanoyl-CoA; LysoPA(i-12:0/0:0); NAD; NADH; PA(i-12:0/a-17:0); PG(16:0/16:0); PGP(i-12:0/a-17:0); Phosphate; Pyrophosphate; Water

## Summary
Cardiolipin (CL) is an important component of the inner mitochondrial membrane where it constitutes about 20% of the total lipid composition. It is essential for the optimal function of numerous enzymes that are involved in mitochondrial energy metabolism (Wikipedia). Cardiolipin biosynthesis occurs mainly in the mitochondria, but there also exists an alternative synthesis route for CDP-diacylglycerol that takes place in the endoplasmic reticulum. This second route may supplement this pathway. All membrane-localized enzymes are coloured dark green in the image. First, dihydroxyacetone phosphate (or glycerone phosphate) from glycolysis is used by the cytosolic enzyme glycerol-3-phosphate dehydrogenase [NAD(+)] to synthesize sn-glycerol 3-phosphate. Second, the mitochondrial outer membrane enzyme glycerol-3-phosphate acyltransferase esterifies an acyl-group to the sn-1 position of sn-glycerol 3-phosphate to form 1-acyl-sn-glycerol 3-phosphate (lysophosphatidic acid or LPA). Third, the enzyme 1-acyl-sn-glycerol-3-phosphate acyltransferase converts LPA into phosphatidic acid (PA or 1,2-diacyl-sn-glycerol 3-phosphate) by esterifying an acyl-group to the sn-2 position of the glycerol backbone. PA is then transferred to the inner mitochondrial membrane to continue cardiolipin synthesis. Fourth, magnesium-dependent phosphatidate cytidylyltransferase catalyzes the conversion of PA into CDP-diacylglycerol. Fifth, CDP-diacylglycerol--glycerol-3-phosphate 3-phosphatidyltransferase synthesizes phosphatidylglycerophosphate (PGP). Sixth, phosphatidylglycerophosphatase and protein-tyrosine phosphatase dephosphorylates PGP to form phosphatidylglycerol (PG). Last, cardiolipin synthase catalyzes the synthesis of cardiolipin by transferring a phosphatidyl group from a second CDP-diacylglycerol to PG. It requires a divalent metal cation cofactor.

## References
PMID 16678169, PMID 21173190, PMID 22409430, PMID 16460752, PMID 24549054, PMID 7772607, PMID 14702039, PMID 17974005